bile acid biosynthesis, neutral pathway in Isoalcanivorax pacificus
Subsystem of Alcanivorax-pacificus (paromita98/RECONSTRUCTION-OF-GENOME-SCALE-METABOLIC-MODEL), a genome-scale metabolic model of Isoalcanivorax pacificus. It holds 25 reactions and 6 genes.

- NAD + Androsterone ⇌ H+ + NADH + Androstanedione in the cytosol. Androsterone:NAD+ oxidoreductase (EC 1.1.1.213), encoded by NZ_CP004387_1_3398952_3399749.
- NADP + Androsterone ⇌ H+ + NADPH + Androstanedione in the cytosol. Androsterone:NADP+ oxidoreductase (EC 1.1.1.213), encoded by NZ_CP004387_1_3398952_3399749.
- ATP + CoA + Cholate → PPi + AMP + Choloyl-CoA in the cytosol. Cholate:CoA ligase (AMP-forming) (EC 6.2.1.7, 6.2.1.29), no gene assigned.
- Propionyl-CoA + Choloyl-CoA ⇌ CoA + 3alpha,7alpha,12alpha-Trihydroxy-5beta-24-oxocholestanoyl-CoA in the cytosol. 3alpha,7alpha,12alpha-trihydroxy-5beta-cholanoyl-CoA:propanoyl-CoA C-acyltransferase (EC 2.3.1.176, 2.3.1.154), encoded by NZ_CP004387_1_1483149_1484333 or NZ_CP004387_1_3653973_3655148.
- ATP + CoA + Chenodiol → PPi + AMP + Chenodeoxycholoyl-CoA in the cytosol. Chenodeoxycholate:CoA ligase (AMP-forming) (EC 6.2.1.7, 6.2.1.29), no gene assigned.
- Propionyl-CoA + Chenodeoxycholoyl-CoA ⇌ CoA + 3alpha,7alpha-Dihydroxy-5beta-24-oxocholestanoyl-CoA in the cytosol. Propanoyl-CoA:acetyl-CoA C-acyltransferase (EC 2.3.1.176, 2.3.1.154), encoded by NZ_CP004387_1_1483149_1484333 or NZ_CP004387_1_3653973_3655148.
- ATP + CoA + 3alpha,7alpha-Dihydroxy-5beta-cholestanate → PPi + AMP + 3alpha,7alpha-Dihydroxy-5beta-cholestanoyl-CoA in the cytosol. 3alpha,7alpha-Dihydroxy-5beta-cholestanate:CoA ligase (AMP-forming) (EC 6.2.1.7, 6.2.1.29), no gene assigned.
- ATP + CoA + 3alpha,7alpha,12alpha-Trihydroxy-5beta-cholestanate → PPi + AMP + 3alpha,7alpha,12alpha-Trihydroxy-5beta-cholestanoyl-CoA in the cytosol. 3alpha,7alpha,12alpha-Trihydroxy-5beta-cholestanate:CoA ligase (AMP-forming) (EC 6.2.1.7, 6.2.1.29), no gene assigned.
- H2O + 3alpha,7alpha-Dihydroxy-5beta-cholest-24-enoyl-CoA ⇌ 3alpha,7alpha,24-Trihydroxy-5beta-cholestanoyl-CoA in the cytosol. 3alpha,7alpha,24-trihydroxy-5beta-cholestanoyl-CoA hydro-lyase [3alpha,7alpha-dihydroxy-5beta-cholest-24-enoyl-CoA-forming] (EC 4.2.1.107), encoded by NZ_CP004387_1_2433341_2434168 or NZ_CP004387_1_3650918_3651676.
- 3alpha,7alpha,12alpha,24-Tetrahydroxy-5beta-cholestanoyl-CoA ⇌ H2O + 3alpha,7alpha,12alpha-Trihydroxy-5beta-cholest-24-enoyl-CoA in the cytosol. (24R,25R)-3alpha,7alpha,12alpha,24-tetrahydroxy-5beta-cholestanoyl-CoA hydro-lyase (EC 4.2.1.107), encoded by NZ_CP004387_1_2433341_2434168 or NZ_CP004387_1_3650918_3651676.
- (24R,25R)-3alpha,7alpha,12alpha,24-Tetrahydroxy-5beta-cholestan-26- oyl-CoA ⇌ H2O + 3alpha,7alpha,12alpha-Trihydroxy-5beta-cholest-24-enoyl-CoA in the cytosol. (24R,25R)-3alpha,7alpha,12alpha,24-tetrahydroxy-5beta-cholestanoyl-CoA hydro-lyase (EC 4.2.1.107), encoded by NZ_CP004387_1_2433341_2434168 or NZ_CP004387_1_3650918_3651676.
- NAD + 5beta-Cholestane-3alpha,7alpha-diol ⇌ H+ + NADH + 7alpha-Hydroxy-5beta-cholestan-3-one in the cytosol. 3alpha,7alpha-Dihydroxy-5beta-cholestane:NAD+ oxidoreductase (B-specific) (EC 1.1.1.213), encoded by NZ_CP004387_1_3398952_3399749.
- NADP + 5beta-Cholestane-3alpha,7alpha-diol ⇌ H+ + NADPH + 7alpha-Hydroxy-5beta-cholestan-3-one in the cytosol. 3alpha,7alpha-Dihydroxy-5beta-cholestane:NADP+ oxidoreductase (B-specific) (EC 1.1.1.213), encoded by NZ_CP004387_1_3398952_3399749.
- NAD + 3alpha,7alpha,12alpha-Trihydroxycoprostane ⇌ H+ + NADH + 7alpha,12alpha-Dihydroxy-5beta-cholestan-3-one in the cytosol. 3alpha,7alpha,12alpha-Trihydroxy-5beta-cholestane:NAD+ oxidoreductase (B-specific) (EC 1.1.1.213), encoded by NZ_CP004387_1_3398952_3399749.
- NADP + 3alpha,7alpha,12alpha-Trihydroxycoprostane ⇌ H+ + NADPH + 7alpha,12alpha-Dihydroxy-5beta-cholestan-3-one in the cytosol. 3alpha,7alpha,12alpha-Trihydroxy-5beta-cholestane:NADP+ oxidoreductase (B-specific) (EC 1.1.1.213), encoded by NZ_CP004387_1_3398952_3399749.
- Propionyl-CoA + 4,8,12-Trimethyltridecanoyl-CoA ⇌ CoA + 3-Oxopristanoyl-CoA in the cytosol. 4,8,12-Trimethyltridecanoyl-CoA:propanoyl-CoA C2-4,8,12-trimethyltridecanoyltransferase (EC 2.3.1.176, 2.3.1.154), encoded by NZ_CP004387_1_1483149_1484333 or NZ_CP004387_1_3653973_3655148.
- (2S)-2-Methylacyl-CoA ⇌ (2R)-2-Methylacyl-CoA in the cytosol. (2S)-2-Methylacyl-CoA 2-epimerase (EC 5.1.99.4), encoded by NZ_CP004387_1_1479259_1478288.
- H+ + NADPH + 5alpha-Pregnane-3,20-dione ⇌ NADP + 3-alpha-OH DHP in the cytosol. 3alpha-hydroxy-5alpha-pregnan-20-one:NADP+ 3-oxidoreductase(A-specific) (EC 1.1.1.213), encoded by NZ_CP004387_1_3398952_3399749.
- H+ + NADPH + Allopregnane-21-ol-3,20-dione ⇌ NADP + 5-alpha-THDOC in the cytosol. 3alpha,21-dihydroxy-5alpha-pregnan-20-one:NADP+ 3-oxidoreductase(A-specific) (EC 1.1.1.213), encoded by NZ_CP004387_1_3398952_3399749.
- 3 H+ + ATP + CoA + 3alpha,7alpha-Dihydroxy-5beta-cholestanate → PPi + AMP + (25R)-3alpha,7alpha-Dihydroxy-5beta-cholestanoyl-CoA in the cytosol. 3alpha,7alpha-dihydroxy-5beta-cholestanate:CoA ligase (AMP-forming) (EC 6.2.1.7, 6.2.1.29), no gene assigned.
- (25R)-3alpha,7alpha-Dihydroxy-5beta-cholestanoyl-CoA ⇌ (25S)-3alpha,7alpha-Dihydroxy-5beta-cholestanoyl-CoA in the cytosol. 3alpha,7alpha-dihydroxy-5beta-cholestanoyl-CoA 25-epimerase (EC 5.1.99.4), encoded by NZ_CP004387_1_1479259_1478288.
- ATP + CoA + 3alpha,7alpha,12alpha-Trihydroxy-5beta-cholestanate → PPi + AMP + (25R)-3alpha,7alpha,12alpha-Trihydroxy-5beta-cholestan-26-oyl-CoA in the cytosol. 3alpha,7alpha,12alpha-trihydroxy-5beta-cholestanoate:CoA ligase(AMP-forming) (EC 6.2.1.7, 6.2.1.29), no gene assigned.
- 3 H+ + (25R)-3alpha,7alpha,12alpha-Trihydroxy-5beta-cholestan-26-oyl-CoA ⇌ (25S)-3alpha,7alpha,12alpha-Trihydroxy-5beta-cholestan-26-oyl-CoA in the cytosol. 3alpha,7alpha,12alpha-trihydroxy-5beta-cholestan-26-oyl-CoA25-epimerase (EC 5.1.99.4), encoded by NZ_CP004387_1_1479259_1478288.
- H+ + NADPH + Allopregnan-20alpha-ol-3-one ⇌ NADP + Allopregnane-3alpha,20alpha-diol in the cytosol. 5alpha-pregnane-3alpha,20alpha-diol:NADP+ oxidoreductase(A-specific) (EC 1.1.1.213), encoded by NZ_CP004387_1_3398952_3399749.
- 3 H+ + ATP + CoA + 3alpha,7alpha,12alpha-Trihydroxy-5beta-cholestanate → PPi + AMP + (25S)-3alpha,7alpha,12alpha-Trihydroxy-5beta-cholestan-26-oyl-CoA in the cytosol. 3alpha,7alpha,12alpha-Trihydroxy-5beta-cholestanate:CoA ligase (AMP-forming) (EC 6.2.1.7, 6.2.1.29), no gene assigned.